One subsystem of Nostoc-punctiforme (paromita98/RECONSTRUCTION-OF-GENOME-SCALE-METABOLIC-MODEL), a genome-scale metabolic model of Nostoc punctiforme: 96 reactions and 12 genes.

1. Butanoate:CoA ligase (AMP-forming), EC 6.2.1.3
   ATP + CoA + Butyrate => PPi + H+ + AMP + Butyryl-CoA  (cytosol)
   Genes: NC_010628_1_2510864_2509407

2. Palmitate:CoA ligase (AMP-forming), EC 6.2.1.3
   ATP + CoA + Palmitate => PPi + H+ + AMP + Palmitoyl-CoA  (cytosol)
   Genes: NC_010628_1_2510864_2509407

3. FACOAL140(ISO), EC 6.2.1.3
   ATP + CoA + fa1 => PPi + AMP + fa1coa  (cytosol)
   Genes: NC_010628_1_2510864_2509407

4. FACOAL150(anteiso), EC 6.2.1.3
   ATP + CoA + fa4 => PPi + AMP + fa4coa  (cytosol)
   Genes: NC_010628_1_2510864_2509407

5. FACOAL150(ISO), EC 6.2.1.3
   ATP + CoA + fa3 => PPi + AMP + fa3coa  (cytosol)
   Genes: NC_010628_1_2510864_2509407

6. FACOAL160(ISO), EC 6.2.1.3
   ATP + CoA + fa6 => PPi + AMP + fa6coa  (cytosol)
   Genes: NC_010628_1_2510864_2509407

7. FACOAL170(anteiso), EC 6.2.1.3
   ATP + CoA + fa12 => PPi + AMP + fa12coa  (cytosol)
   Genes: NC_010628_1_2510864_2509407

8. FACOAL170(ISO), EC 6.2.1.3
   ATP + CoA + fa11 => PPi + AMP + fa11coa  (cytosol)
   Genes: NC_010628_1_2510864_2509407

9. Dodecanoyl-[acyl-carrier protein]:malonyl-CoA C-acyltransferase(decarboxylating, oxoacyl- and enoyl-reducing), EC 2.3.1.86
   H+ + NADH + (2E)-Dodecenoyl-[acp] => NAD + Dodecanoyl-ACP  (cytosol)
   Genes: NC_010628_1_2510879_2509419 or NC_010628_1_6814523_6813759 or NC_010628_1_7824676_7826193

10. dodecanoyl-[acyl-carrier-protein]:malonyl-[acyl-carrier-protein] C-acyltransferase (decarboxylating), EC 2.3.1.179, 2.3.1.41
   H+ + Dodecanoyl-ACP + Malonyl-acyl-carrierprotein- => CO2 + 3-oxotetradecanoyl-acp + ACP  (cytosol)
   Genes: NC_010628_1_144426_145388 or NC_010628_1_2510879_2509419 or NC_010628_1_2513882_2512920 or NC_010628_1_2515293_2514070 or NC_010628_1_4586763_4587887 or NC_010628_1_5668070_5666844 or NC_010628_1_7824676_7826193

11. (3R)-3-Hydroxytetradecanoyl-[acyl-carrier-protein]:NADP+ oxidoreductase, EC 2.3.1.86
   NADP + HMA <=> H+ + NADPH + 3-oxotetradecanoyl-acp  (cytosol)
   Genes: NC_010628_1_2510879_2509419 or NC_010628_1_2895651_2896391 or NC_010628_1_7824676_7826193

12. Dodecanoyl-[acyl-carrier-protein] hydrolase, EC 3.1.2.21
   H2O + Dodecanoyl-ACP => H+ + ACP + ddca  (cytosol)
   Genes: NC_010628_1_1769438_1766838 or NC_010628_1_612403_610106

13. acyl-coenzyme A ligase, EC 6.2.1.3
   ATP + CoA + ddca => PPi + H+ + AMP + Lauroyl-CoA  (cytosol)
   Genes: NC_010628_1_2510864_2509407

14. (3R)-3-Hydroxybutanoyl-[acyl-carrier-protein] hydro-lyase, EC 4.2.1.59, 4.2.1.58, 4.2.1.60, 4.2.1.61
   (R)-3-Hydroxybutanoyl-[acyl-carrier protein] => H2O + But-2-enoyl-[acyl-carrier protein]  (cytosol)

15. Butyryl-[acyl-carrier protein]:malonyl-CoA C-acyltransferase(decarboxylating, oxoacyl- and enoyl-reducing), EC 2.3.1.86
   H+ + NADH + But-2-enoyl-[acyl-carrier protein] => NAD + Butyryl-ACP  (cytosol)
   Genes: NC_010628_1_2510879_2509419 or NC_010628_1_6814523_6813759 or NC_010628_1_7824676_7826193

16. butyryl-[acyl-carrier protein]:malonyl-[acyl-carrier-protein] C-acyltransferase (decarboxylating), EC 2.3.1.179, 2.3.1.41
   H+ + Butyryl-ACP + Malonyl-acyl-carrierprotein- => CO2 + 3-Oxohexanoyl-[acp] + ACP  (cytosol)
   Genes: NC_010628_1_144426_145388 or NC_010628_1_2510879_2509419 or NC_010628_1_2513882_2512920 or NC_010628_1_2515293_2514070 or NC_010628_1_4586763_4587887 or NC_010628_1_5668070_5666844 or NC_010628_1_7824676_7826193

17. (3R)-3-Hydroxyhexanoyl-[acyl-carrier-protein]:NADP+ oxidoreductase, EC 2.3.1.86
   NADP + D-3-Hydroxyhexanoyl-[acp] <=> H+ + NADPH + 3-Oxohexanoyl-[acp]  (cytosol)
   Genes: NC_010628_1_2510879_2509419 or NC_010628_1_2895651_2896391 or NC_010628_1_7824676_7826193

18. 3-hydroxyacyl-[acyl-carrier-protein] dehydratase (n-C4:0), EC 4.2.1.59, 4.2.1.58, 4.2.1.60, 4.2.1.61
   (R)-3-Hydroxyacyl-[acyl-carrier protein] <=> H2O + But-2-enoyl-[acyl-carrier protein]  (cytosol)

19. (3R)-3-Hydroxybutanoyl-[acyl-carrier-protein] hydro-lyase, EC 2.3.1.86
   D-3-Hydroxyhexanoyl-[acp] <=> H2O + (2E)-Hexenoyl-[acp]  (cytosol)
   Genes: NC_010628_1_2510879_2509419 or NC_010628_1_7824676_7826193

20. Hexanoyl-[acyl-carrier protein]:malonyl-CoA C-acyltransferase(decarboxylating, oxoacyl- and enoyl-reducing), EC 2.3.1.86
   H+ + NADH + (2E)-Hexenoyl-[acp] => NAD + Hexanoyl-ACP  (cytosol)
   Genes: NC_010628_1_2510879_2509419 or NC_010628_1_6814523_6813759 or NC_010628_1_7824676_7826193

21. hexanoyl-[acyl-carrier protein]:malonyl-[acyl-carrier-protein] C-acyltransferase (decarboxylating), EC 2.3.1.179, 2.3.1.41
   H+ + Hexanoyl-ACP + Malonyl-acyl-carrierprotein- => CO2 + 3-oxooctanoyl-acp + ACP  (cytosol)
   Genes: NC_010628_1_144426_145388 or NC_010628_1_2510879_2509419 or NC_010628_1_2513882_2512920 or NC_010628_1_2515293_2514070 or NC_010628_1_4586763_4587887 or NC_010628_1_5668070_5666844 or NC_010628_1_7824676_7826193

22. (3R)-3-Hydroxyoctanoyl-[acyl-carrier-protein]:NADP+ oxidoreductase, EC 2.3.1.86
   NADP + (R)-3-Hydroxyoctanoyl-[acyl-carrier protein] <=> H+ + NADPH + 3-oxooctanoyl-acp  (cytosol)
   Genes: NC_010628_1_2510879_2509419 or NC_010628_1_2895651_2896391 or NC_010628_1_7824676_7826193

23. (3R)-3-Hydroxypalmitoyl-[acyl-carrier-protein] hydro-lyase, EC 2.3.1.86
   R-3-hydroxypalmitoyl-acyl-carrierprotein- <=> H2O + (2E)-Hexadecenoyl-[acp]  (cytosol)
   Genes: NC_010628_1_2510879_2509419 or NC_010628_1_7824676_7826193

24. Hexadecanoyl-[acyl-carrier protein]:malonyl-CoA C-acyltransferase(decarboxylating, oxoacyl- and enoyl-reducing), EC 2.3.1.86
   H+ + NADH + (2E)-Hexadecenoyl-[acp] => NAD + hexadecanoyl-acp  (cytosol)
   Genes: NC_010628_1_2510879_2509419 or NC_010628_1_6814523_6813759 or NC_010628_1_7824676_7826193

25. trans hexadecenoyl-[acp] reductase, EC 1.3.1.9
   H+ + NADH + (2E)-Hexadecenoyl-[acp] => NAD + Palmitoyl-ACP  (cytosol)
   Genes: NC_010628_1_6814523_6813759

26. 3-oxoacyl-[acyl-carrier-protein] synthase (n-C18:0), EC 2.3.1.179, 2.3.1.41
   H+ + Malonyl-acyl-carrierprotein- + Palmitoyl-ACP => CO2 + ACP + 3-Oxooctadecanoyl-[acyl-carrier protein]  (cytosol)
   Genes: NC_010628_1_2515293_2514070 or NC_010628_1_4586763_4587887 or NC_010628_1_5668070_5666844

27. 3-oxoacyl-[acyl-carrier-protein] reductase (n-C18:0), EC 1.1.1.100
   H+ + NADPH + 3-Oxooctadecanoyl-[acyl-carrier protein] <=> NADP + R-3-Hydroxyoctadecanoyl-acyl-carrierprotein-  (cytosol)
   Genes: NC_010628_1_2895651_2896391

28. 3-hydroxyacyl-[acyl-carrier-protein] dehydratase (n-C18:0), EC 4.2.1.59, 4.2.1.58, 4.2.1.60, 4.2.1.61
   R-3-Hydroxyoctadecanoyl-acyl-carrierprotein- => H2O + trans-octadec-2-enoyl-[acyl-carrier protein]  (cytosol)

29. (3R)-3-Hydroxybutanoyl-[acyl-carrier-protein] hydro-lyase, EC 2.3.1.86
   (R)-3-Hydroxyoctanoyl-[acyl-carrier protein] => H2O + (2E)-Octenoyl-[acp]  (cytosol)
   Genes: NC_010628_1_2510879_2509419 or NC_010628_1_7824676_7826193

30. Octanoyl-[acyl-carrier protein]:malonyl-CoA C-acyltransferase(decarboxylating, oxoacyl- and enoyl-reducing), EC 2.3.1.86
   H+ + NADH + (2E)-Octenoyl-[acp] => NAD + Octanoyl-ACP  (cytosol)
   Genes: NC_010628_1_2510879_2509419 or NC_010628_1_6814523_6813759 or NC_010628_1_7824676_7826193

31. Octanoyl-[acyl-carrier protein]:malonyl-[acyl-carrier-protein] C-acyltransferase (decarboxylating), EC 2.3.1.179, 2.3.1.41
   H+ + Octanoyl-ACP + Malonyl-acyl-carrierprotein- => CO2 + 3-oxodecanoyl-acp + ACP  (cytosol)
   Genes: NC_010628_1_144426_145388 or NC_010628_1_2510879_2509419 or NC_010628_1_2513882_2512920 or NC_010628_1_2515293_2514070 or NC_010628_1_4586763_4587887 or NC_010628_1_5668070_5666844 or NC_010628_1_7824676_7826193

32. (3R)-3-Hydroxydecanoyl-[acyl-carrier-protein]:NADP+ oxidoreductase, EC 2.3.1.86
   H+ + NADPH + 3-oxodecanoyl-acp => NADP + (R)-3-Hydroxydecanoyl-[acyl-carrier protein]  (cytosol)
   Genes: NC_010628_1_2510879_2509419 or NC_010628_1_2895651_2896391 or NC_010628_1_7824676_7826193

33. (3R)-3-Hydroxybutanoyl-[acyl-carrier-protein] hydro-lyase, EC 2.3.1.86
   (R)-3-Hydroxydecanoyl-[acyl-carrier protein] <=> H2O + (2E)-Decenoyl-[acp]  (cytosol)
   Genes: NC_010628_1_2510879_2509419 or NC_010628_1_7824676_7826193

34. Decanoyl-[acyl-carrier protein]:malonyl-CoA C-acyltransferase(decarboxylating, oxoacyl- and enoyl-reducing), EC 2.3.1.86
   H+ + NADH + (2E)-Decenoyl-[acp] => NAD + Decanoyl-ACP  (cytosol)
   Genes: NC_010628_1_2510879_2509419 or NC_010628_1_6814523_6813759 or NC_010628_1_7824676_7826193

35. Decanoyl-[acyl-carrier protein]:malonyl-[acyl-carrier-protein] C-acyltransferase (decarboxylating), EC 2.3.1.179, 2.3.1.41
   H+ + Decanoyl-ACP + Malonyl-acyl-carrierprotein- => CO2 + 3-oxododecanoyl-acp + ACP  (cytosol)
   Genes: NC_010628_1_144426_145388 or NC_010628_1_2510879_2509419 or NC_010628_1_2513882_2512920 or NC_010628_1_2515293_2514070 or NC_010628_1_4586763_4587887 or NC_010628_1_5668070_5666844 or NC_010628_1_7824676_7826193

36. (3R)-3-Hydroxydodecanoyl-[acyl-carrier-protein]:NADP+ oxidoreductase, EC 2.3.1.86
   NADP + D-3-Hydroxydodecanoyl-[acp] <=> H+ + NADPH + 3-oxododecanoyl-acp  (cytosol)
   Genes: NC_010628_1_2510879_2509419 or NC_010628_1_2895651_2896391 or NC_010628_1_7824676_7826193

37. fatty-acyl-ACP hydrolase, EC 3.1.2.14
   H2O + Decanoyl-ACP => H+ + ACP + Decanoate  (cytosol)

38. fatty-acid--CoA ligase (decanoate), peroxisomal, EC 6.2.1.3
   ATP + CoA + Decanoate => PPi + H+ + AMP + Decanoyl-CoA  (cytosol)
   Genes: NC_010628_1_2510864_2509407

39. fatty-acyl-ACP hydrolase, EC 3.1.2.14
   H2O + Octanoyl-ACP => H+ + ACP + octanoate  (cytosol)

40. octanoyl-CoA ligase, EC 6.2.1.3
   ATP + CoA + octanoate => PPi + H+ + AMP + Octanoyl-CoA  (cytosol)
   Genes: NC_010628_1_2510864_2509407

41. (3R)-3-Hydroxypalmitoyl-[acyl-carrier-protein] hydro-lyase, EC 2.3.1.86
   HMA <=> H2O + (2E)-Tetradecenoyl-[acp]  (cytosol)
   Genes: NC_010628_1_2510879_2509419 or NC_010628_1_7824676_7826193

42. Tetradecanoyl-[acyl-carrier protein]:malonyl-CoA C-acyltransferase(decarboxylating, oxoacyl- and enoyl-reducing), EC 2.3.1.86
   H+ + NADH + (2E)-Tetradecenoyl-[acp] => NAD + Myristoyl-ACP  (cytosol)
   Genes: NC_010628_1_2510879_2509419 or NC_010628_1_6814523_6813759 or NC_010628_1_7824676_7826193

43. Tetradecanoyl-[acyl-carrier protein]:malonyl-[acyl-carrier-protein] C-acyltransferase (decarboxylating), EC 2.3.1.179, 2.3.1.41
   H+ + Myristoyl-ACP + Malonyl-acyl-carrierprotein- => CO2 + 3-oxohexadecanoyl-acp + ACP  (cytosol)
   Genes: NC_010628_1_144426_145388 or NC_010628_1_2510879_2509419 or NC_010628_1_2513882_2512920 or NC_010628_1_2515293_2514070 or NC_010628_1_4586763_4587887 or NC_010628_1_5668070_5666844 or NC_010628_1_7824676_7826193

44. (3R)-3-Hydroxypalmitoyl-[acyl-carrier-protein]:NADP+ oxidoreductase, EC 2.3.1.86
   NADP + R-3-hydroxypalmitoyl-acyl-carrierprotein- <=> H+ + NADPH + 3-oxohexadecanoyl-acp  (cytosol)
   Genes: NC_010628_1_2510879_2509419 or NC_010628_1_2895651_2896391 or NC_010628_1_7824676_7826193

45. fatty-acyl-ACP hydrolase, EC 3.1.2.14
   H2O + Myristoyl-ACP => H+ + ACP + Myristic acid  (cytosol)

46. acyl-coenzyme A ligase, EC 6.2.1.3
   ATP + CoA + Myristic acid => PPi + H+ + AMP + Myristoyl-CoA  (cytosol)
   Genes: NC_010628_1_2510864_2509407

47. (3R)-3-Hydroxybutanoyl-[acyl-carrier protein]:NADP+ oxidoreductase, EC 2.3.1.86
   NADP + (R)-3-Hydroxybutanoyl-[acyl-carrier protein] <=> H+ + NADPH + Acetoacetyl-ACP  (cytosol)
   Genes: NC_010628_1_2510879_2509419 or NC_010628_1_2895651_2896391 or NC_010628_1_7824676_7826193

48. acyl-[acyl-carrier-protein]:NAD+ oxidoreductase, EC 1.3.1.9
   H+ + NADH + trans-2,3-Dehydroacyl-[acyl-carrier protein] => NAD + Acyl-[acyl-carrier protein]  (cytosol)
   Genes: NC_010628_1_6814523_6813759

49. (3R)-3-Hydroxypalmitoyl-[acyl-carrier protein] hydro-lyase, EC 4.2.1.59, 4.2.1.58, 4.2.1.60, 4.2.1.61
   R-3-hydroxypalmitoyl-acyl-carrierprotein- <=> H2O + 2-Hexadecenoyl-[acyl-carrier protein]  (cytosol)

50. rxn07579, EC 1.3.1.9
   H+ + NADH + (2E)-Octadecenoyl-[acp] => NAD + Stearoyl-[acyl-carrier protein]  (cytosol)
   Genes: NC_010628_1_6814523_6813759

51. RXN-9548, EC 3.1.2.14
   H2O + Stearoyl-[acyl-carrier protein] => H+ + ACP + ocdca  (cytosol)

52. acyl-coenzyme A ligase, EC 6.2.1.3
   ATP + CoA + ocdca => PPi + H+ + AMP + strcoa  (cytosol)
   Genes: NC_010628_1_2510864_2509407

53. 3-oxoacyl-[acyl-carrier-protein] synthase (n-C12:1), EC 2.3.1.179, 2.3.1.41
   H+ + Malonyl-acyl-carrierprotein- + cis-dec-3-enoyl-[acyl-carrier protein] => CO2 + ACP + 3-oxo-cis-dodec-5-enoyl-[acyl-carrier protein]  (cytosol)
   Genes: NC_010628_1_2515293_2514070 or NC_010628_1_4586763_4587887 or NC_010628_1_5668070_5666844

54. 3-oxoacyl-[acyl-carrier-protein] reductase (n-C12:1), EC 1.1.1.100
   H+ + NADPH + 3-oxo-cis-dodec-5-enoyl-[acyl-carrier protein] <=> NADP + (R)-3-hydroxy-cis-dodec-5-enoyl-[acyl-carrier protein]  (cytosol)
   Genes: NC_010628_1_2895651_2896391

55. 3-hydroxyacyl-[acyl-carrier-protein] dehydratase (n-C12:1), EC 4.2.1.59, 4.2.1.58, 4.2.1.60, 4.2.1.61
   (R)-3-hydroxy-cis-dodec-5-enoyl-[acyl-carrier protein] => H2O + trans-3-cis-5-dodecenoyl-[acyl-carrier protein]  (cytosol)

56. enoyl-[acyl-carrier-protein] reductase (NADH) (n-C12:1), EC 1.3.1.9
   H+ + NADH + trans-3-cis-5-dodecenoyl-[acyl-carrier protein] <=> NAD + cis-dodec-5-enoyl-[acyl-carrier protein]  (cytosol)
   Genes: NC_010628_1_6814523_6813759

57. 3-oxoacyl-[acyl-carrier-protein] synthase (n-C14:1), EC 2.3.1.179, 2.3.1.41
   H+ + Malonyl-acyl-carrierprotein- + cis-dodec-5-enoyl-[acyl-carrier protein] => CO2 + ACP + 3-oxo-cis-myristol-7-eoyl-[acyl-carrier protein]  (cytosol)
   Genes: NC_010628_1_2515293_2514070 or NC_010628_1_4586763_4587887 or NC_010628_1_5668070_5666844

58. 3-oxoacyl-[acyl-carrier-protein] reductase (n-C14:1), EC 1.1.1.100
   H+ + NADPH + 3-oxo-cis-myristol-7-eoyl-[acyl-carrier protein] <=> NADP + (R)-3-hydroxy-cis-myristol-7-eoyl-[acyl-carrier protein]  (cytosol)
   Genes: NC_010628_1_2895651_2896391

59. 3-hydroxyacyl-[acyl-carrier-protein] dehydratase (n-C14:1), EC 4.2.1.59, 4.2.1.58, 4.2.1.60, 4.2.1.61
   (R)-3-hydroxy-cis-myristol-7-eoyl-[acyl-carrier protein] => H2O + trans-3-cis-7-myristoleoyl-[acyl-carrier protein]  (cytosol)

60. enoyl-[acyl-carrier-protein] reductase (NADH) (n-C14:1), EC 1.3.1.9
   H+ + NADH + trans-3-cis-7-myristoleoyl-[acyl-carrier protein] <=> NAD + Tetradecenoyl-ACP  (cytosol)
   Genes: NC_010628_1_6814523_6813759

61. 3-oxoacyl-[acyl-carrier-protein] synthase (n-C16:1), EC 2.3.1.179, 2.3.1.41
   H+ + Malonyl-acyl-carrierprotein- + Tetradecenoyl-ACP => CO2 + ACP + 3-oxo-cis-palm-9-eoyl-[acyl-carrier protein]  (cytosol)
   Genes: NC_010628_1_2515293_2514070 or NC_010628_1_4586763_4587887 or NC_010628_1_5668070_5666844

62. 3-oxoacyl-[acyl-carrier-protein] reductase (n-C16:1), EC 1.1.1.100
   H+ + NADPH + 3-oxo-cis-palm-9-eoyl-[acyl-carrier protein] <=> NADP + (R)-3-hydroxy-cis-palm-9-eoyl-[acyl-carrier protein]  (cytosol)
   Genes: NC_010628_1_2895651_2896391

63. 3-hydroxyacyl-[acyl-carrier-protein] dehydratase (n-C16:1), EC 4.2.1.59, 4.2.1.58, 4.2.1.60, 4.2.1.61
   (R)-3-hydroxy-cis-palm-9-eoyl-[acyl-carrier protein] => H2O + trans-3-cis-9-palmitoleoyl-[acyl-carrier protein]  (cytosol)

64. enoyl-[acyl-carrier-protein] reductase (NADH) (n-C16:1), EC 1.3.1.9
   H+ + NADH + trans-3-cis-9-palmitoleoyl-[acyl-carrier protein] <=> NAD + Hexadecenoyl-ACP  (cytosol)
   Genes: NC_010628_1_6814523_6813759

65. 3-oxoacyl-[acyl-carrier-protein] synthase (n-C18:1), EC 2.3.1.179, 2.3.1.41
   H+ + Malonyl-acyl-carrierprotein- + Hexadecenoyl-ACP => CO2 + ACP + 3-oxo-cis-vacc-11-enoyl-[acyl-carrier protein]  (cytosol)
   Genes: NC_010628_1_2515293_2514070 or NC_010628_1_4586763_4587887 or NC_010628_1_5668070_5666844

66. 3-oxoacyl-[acyl-carrier-protein] reductase (n-C18:1), EC 1.1.1.100
   H+ + NADPH + 3-oxo-cis-vacc-11-enoyl-[acyl-carrier protein] <=> NADP + (R)-3-hydroxy-cis-vacc-11-enoyl-[acyl-carrier protein]  (cytosol)
   Genes: NC_010628_1_2895651_2896391

67. 3-hydroxyacyl-[acyl-carrier-protein] dehydratase (n-C18:1), EC 4.2.1.59, 4.2.1.58, 4.2.1.60, 4.2.1.61
   (R)-3-hydroxy-cis-vacc-11-enoyl-[acyl-carrier protein] => H2O + trans-3-cis-11-vacceoyl-[acyl-carrier protein]  (cytosol)

68. enoyl-[acyl-carrier-protein] reductase (NADH) (n-C18:1), EC 1.3.1.9
   H+ + NADH + trans-3-cis-11-vacceoyl-[acyl-carrier protein] <=> NAD + Octadecenoyl-ACP  (cytosol)
   Genes: NC_010628_1_6814523_6813759

69. fatty-acid-CoA ligase (decanoate transport via vectoral Co-A coupling), EC 6.2.1.3
   ATP [cytosol] + CoA [cytosol] + H+ [extracellular space] + Decanoate [extracellular space] => PPi [cytosol] + 2 H+ [cytosol] + AMP [cytosol] + Decanoyl-CoA [cytosol]
   Genes: NC_010628_1_2510864_2509407

70. fatty-acid-CoA ligase (dodecanoate transport via vectoral Co-A coupling), EC 6.2.1.3
   ATP [cytosol] + CoA [cytosol] + H+ [extracellular space] + ddca [extracellular space] => PPi [cytosol] + 2 H+ [cytosol] + AMP [cytosol] + Lauroyl-CoA [cytosol]
   Genes: NC_010628_1_2510864_2509407

71. fatty-acid-CoA ligase (tetradecanoate transport via vectoral Co-A coupling), EC 6.2.1.3
   ATP [cytosol] + CoA [cytosol] + H+ [extracellular space] + Myristic acid [extracellular space] => PPi [cytosol] + 2 H+ [cytosol] + AMP [cytosol] + Myristoyl-CoA [cytosol]
   Genes: NC_010628_1_2510864_2509407

72. fatty-acid-CoA ligase (tetradecenoate transport via vectoral Co-A coupling), EC 6.2.1.3
   ATP [cytosol] + CoA [cytosol] + H+ [extracellular space] + tetradecenoate [extracellular space] => PPi [cytosol] + H+ [cytosol] + AMP [cytosol] + Tetradecenoyl-CoA [cytosol]
   Genes: NC_010628_1_2510864_2509407

73. fatty-acid-CoA ligase (hexadecanoate transport via vectoral Co-A coupling), EC 6.2.1.3
   ATP [cytosol] + CoA [cytosol] + H+ [extracellular space] + Palmitate [extracellular space] => PPi [cytosol] + 2 H+ [cytosol] + AMP [cytosol] + Palmitoyl-CoA [cytosol]
   Genes: NC_010628_1_2510864_2509407

74. fatty-acid-CoA ligase (hexadecenoate transport via vectoral Co-A coupling), EC 6.2.1.3
   ATP [cytosol] + CoA [cytosol] + H+ [extracellular space] + hexadecenoate [extracellular space] => PPi [cytosol] + H+ [cytosol] + AMP [cytosol] + Hexadecenoyl-CoA [cytosol]
   Genes: NC_010628_1_2510864_2509407

75. fatty-acid-CoA ligase (octadecanoate transport via vectoral Co-A coupling), EC 6.2.1.3
   ATP [cytosol] + CoA [cytosol] + H+ [extracellular space] + ocdca [extracellular space] => PPi [cytosol] + 2 H+ [cytosol] + AMP [cytosol] + strcoa [cytosol]
   Genes: NC_010628_1_2510864_2509407

76. fatty-acid-CoA ligase (octadecenoate transport via vectoral Co-A coupling), EC 6.2.1.3
   ATP [cytosol] + CoA [cytosol] + H+ [extracellular space] + octadecenoate [extracellular space] => PPi [cytosol] + H+ [cytosol] + AMP [cytosol] + Octadecenoyl-CoA [cytosol]
   Genes: NC_010628_1_2510864_2509407

77. fatty-acid-CoA ligase (hexanoate transport via vectoral Co-A coupling), EC 6.2.1.3
   ATP [cytosol] + CoA [cytosol] + H+ [extracellular space] + Hexanoate [extracellular space] => PPi [cytosol] + 2 H+ [cytosol] + AMP [cytosol] + Hexanoyl-CoA [cytosol]
   Genes: NC_010628_1_2510864_2509407

78. fatty-acid-CoA ligase (octanoate transport via vectoral Co-A coupling), EC 6.2.1.3
   ATP [cytosol] + CoA [cytosol] + H+ [extracellular space] + octanoate [extracellular space] => PPi [cytosol] + 2 H+ [cytosol] + AMP [cytosol] + Octanoyl-CoA [cytosol]
   Genes: NC_010628_1_2510864_2509407

79. fatty-acid--CoA ligase (octadecynoate), EC 6.2.1.3
   ATP + CoA + octadecynoate => PPi + AMP + Octadecynoyl-CoA  (cytosol)
   Genes: NC_010628_1_2510864_2509407

80. fatty-acyl-ACP hydrolase, EC 3.1.2.14
   H2O + Octadecanoyl-ACP => H+ + ACP + ocdca  (cytosol)

81. fatty-acid--CoA ligase (Iso-C16:1), EC 6.2.1.3
   ATP + CoA + Fatty acid (Iso-C16:1) <=> PPi + H+ + AMP + Iso-C16:1 CoA  (cytosol)
   Genes: NC_010628_1_2510864_2509407

82. fatty-acid--CoA ligase (anteiso-C17:1), EC 6.2.1.3
   ATP + CoA + Fatty acid (Anteiso-C17:1) <=> PPi + H+ + AMP + Anteiso-C17:1 CoA  (cytosol)
   Genes: NC_010628_1_2510864_2509407

83. fatty-acid--CoA ligase (Iso-C17:1), EC 6.2.1.3
   ATP + CoA + Fatty acid (Iso-C17:1) <=> PPi + H+ + AMP + Iso-C17:1 CoA  (cytosol)
   Genes: NC_010628_1_2510864_2509407

84. fatty-acid--CoA ligase (Iso-C14:0), EC 6.2.1.3
   ATP + CoA + fa1 => PPi + AMP + Iso-C14:0 CoA  (cytosol)
   Genes: NC_010628_1_2510864_2509407

85. fatty-acid--CoA ligase (anteiso-C15:0), EC 6.2.1.3
   ATP + CoA + fa4 => PPi + AMP + Anteiso-C15:0 CoA  (cytosol)
   Genes: NC_010628_1_2510864_2509407

86. fatty-acid--CoA ligase (Iso-C15:0), EC 6.2.1.3
   ATP + CoA + fa3 => PPi + AMP + Iso-C15:0 CoA  (cytosol)
   Genes: NC_010628_1_2510864_2509407

87. fatty-acid--CoA ligase (Iso-C16:0), EC 6.2.1.3
   ATP + CoA + fa6 => PPi + AMP + Iso-C16:0 CoA  (cytosol)
   Genes: NC_010628_1_2510864_2509407

88. fatty-acid--CoA ligase (Iso-C17:0), EC 6.2.1.3
   ATP + CoA + fa11 => PPi + AMP + Iso-C17:0 CoA  (cytosol)
   Genes: NC_010628_1_2510864_2509407

89. acyl coa transferase (c18:1(c9)), EC 6.2.1.3
   ATP + CoA + Oleate => PPi + H+ + AMP + cis-octadec-9-enoyl-coa  (cytosol)
   Genes: NC_010628_1_2510864_2509407

90. b-ketoacyl synthetase (Iso-C14:0), EC 2.3.1.179, 2.3.1.41
   12 H+ + 8 NADPH + 4 Malonyl-acyl-carrierprotein- + Iso-C6:0 ACP => 4 H2O + 4 CO2 + 8 NADP + 4 ACP + Iso-C14:0 ACP  (cytosol)
   Genes: NC_010628_1_2515293_2514070 or NC_010628_1_4586763_4587887 or NC_010628_1_5668070_5666844

91. b-ketoacyl synthetase (Iso-C15:0), EC 2.3.1.179, 2.3.1.41
   12 H+ + 8 NADPH + 4 Malonyl-acyl-carrierprotein- + Iso-C7:0 ACP => 4 H2O + 4 CO2 + 8 NADP + 4 ACP + iso-C15:0 ACP  (cytosol)
   Genes: NC_010628_1_2515293_2514070 or NC_010628_1_4586763_4587887 or NC_010628_1_5668070_5666844

92. b-ketoacyl synthetase (C15:0), EC 2.3.1.179, 2.3.1.41
   15 H+ + 10 NADPH + 5 Malonyl-acyl-carrierprotein- + Fatty Acid (n-C5:0 ACP) => 5 H2O + 5 CO2 + 10 NADP + 5 ACP + pentadecanoyl-ACP (n-C15:0ACP)  (cytosol)
   Genes: NC_010628_1_2515293_2514070 or NC_010628_1_4586763_4587887 or NC_010628_1_5668070_5666844

93. b-ketoacyl synthetase (Iso-C16:0), EC 2.3.1.179, 2.3.1.41
   15 H+ + 10 NADPH + 5 Malonyl-acyl-carrierprotein- + Iso-C6:0 ACP => 5 H2O + 5 CO2 + 10 NADP + 5 ACP + Iso-C16:0 ACP  (cytosol)
   Genes: NC_010628_1_2515293_2514070 or NC_010628_1_4586763_4587887 or NC_010628_1_5668070_5666844

94. b-ketoacyl synthetase (C17:0), EC 2.3.1.179, 2.3.1.41
   18 H+ + 12 NADPH + 6 Malonyl-acyl-carrierprotein- + Fatty Acid (n-C5:0 ACP) => 6 H2O + 6 CO2 + 12 NADP + 6 ACP + heptadecanoyl-ACP (n-C17:0ACP)  (cytosol)
   Genes: NC_010628_1_2515293_2514070 or NC_010628_1_4586763_4587887 or NC_010628_1_5668070_5666844

95. MALONYL-ACPDECARBOX-RXN, EC 2.3.1.179, 2.3.1.41
   H+ + Malonyl-acyl-carrierprotein- => CO2 + Acetyl-ACP  (cytosol)
   Genes: NC_010628_1_2515293_2514070 or NC_010628_1_4586763_4587887 or NC_010628_1_5668070_5666844

96. Acyl-[acyl-carrier-protein]:malonyl-[acyl-carrier-protein] C-acyltransferase (decarboxylating), EC 2.3.1.179, 2.3.1.41
   H+ + Malonyl-acyl-carrierprotein- + Acetyl-ACP => CO2 + Acetoacetyl-ACP + ACP  (cytosol)
   Genes: NC_010628_1_144426_145388 or NC_010628_1_2510879_2509419 or NC_010628_1_2513882_2512920 or NC_010628_1_2515293_2514070 or NC_010628_1_4586763_4587887 or NC_010628_1_5668070_5666844 or NC_010628_1_7824676_7826193

Subsystem: palmitate biosynthesis II (type II fatty acid synthase)